AGORA 1.03 Leuconostoc mesenteroides subsp. cremoris ATCC 19254: Nucleotide interconversion
Organism: Leuconostoc mesenteroides subsp. cremoris ATCC 19254
53 reactions and 30 genes.

1. adenine deaminase, EC 3.5.4.2
   Adenine + Water + proton -> Hypoxanthine + Ammonium  (cytosol)
   Genes: 586220.3.peg.1015

2. Adenylate Kinase, EC 2.7.4.3
   AMP + ATP <-> 2 ADP  (cytosol)
   Genes: 586220.3.peg.1526

3. Adentylate Kinase (GTP), EC 2.7.4.10, 2.7.4.4
   AMP + GTP <-> ADP + GDP  (cytosol)
   Genes: 586220.3.peg.1526

4. ADPribose Diphosphatase, EC 3.6.1.13
   ADPribose + Water -> AMP + 2 proton + alpha-D-Ribose 5-phosphate  (cytosol)
   Genes: 586220.3.peg.993

5. Adenylosuccinate Synthase, EC 6.3.4.4
   L-aspartate(1-) + GTP + IMP -> N6-(1,2-Dicarboxyethyl)-AMP + GDP + 2 proton + hydrogenphosphate  (cytosol)
   Genes: 586220.3.peg.280

6. 3, 5-Bisphosphate Nucleotidase, EC 3.1.3.7, 3.1.3.97
   Water + adenosine 3,5-bismonophosphate(4-) -> AMP + hydrogenphosphate  (cytosol)

7. Cytidylate Kinase (CMP), EC 2.7.4.14, 2.7.4.25
   ATP + CMP <-> ADP + CDP  (cytosol)
   Genes: 586220.3.peg.46

8. adenylate kinase (CTP)
   AMP + CTP <-> ADP + CDP  (cytosol)
   Genes: 586220.3.peg.1526

9. Nucleoside-Diphosphate Kinase (ATP:CDP), EC 2.7.4.6
   ATP + CDP <-> ADP + CTP  (cytosol)
   Genes: 586220.3.peg.412

10. ribonucleoside-triphosphate reductase (CTP), EC 1.17.4.2
   CTP + Reduced thioredoxin -> dCTP + Water + Oxidized thioredoxin  (cytosol)
   Genes: 586220.3.peg.360

11. adenylate kinase (dCTP)
   AMP + dCTP <-> ADP + dCDP  (cytosol)
   Genes: 586220.3.peg.1526

12. Cytidylate Kinase (dCMP), EC 2.7.4.13, 2.7.4.14, 2.7.4.25
   ATP + dCMP <-> ADP + dCDP  (cytosol)
   Genes: 586220.3.peg.46

13. Nucleoside-Diphosphate Kinase (ATP:dCDP), EC 2.7.4.6
   ATP + dCDP <-> ADP + dCTP  (cytosol)
   Genes: 586220.3.peg.412

14. Ribonucleoside-Diphosphate Reductase (CDP), EC 1.17.4.1
   CDP + Reduced thioredoxin -> dCDP + Water + Oxidized thioredoxin  (cytosol)
   Genes: 586220.3.peg.1481 and 586220.3.peg.1482 and 586220.3.peg.1483

15. Deoxyadenosine Kinase, EC 2.7.1.145, 2.7.1.74, 2.7.1.76
   ATP + 2-deoxyadenosine -> ADP + dAMP(2-) + proton  (cytosol)
   Genes: 586220.3.peg.1443 or 586220.3.peg.585

16. ATP:AMP Phosphotransferase Ec:2.7.4.11
   ATP + dAMP(2-) <-> ADP + dADP  (cytosol)
   Genes: 586220.3.peg.1526

17. adenylate kinase (dATP)
   AMP + dATP <-> ADP + dADP  (cytosol)
   Genes: 586220.3.peg.1526

18. guanylate kinase (GMPdATP), EC 2.7.4.8
   dATP + GMP <-> dADP + GDP  (cytosol)
   Genes: 586220.3.peg.1190 and 586220.3.peg.1307

19. Nucleoside-Diphosphate Kinase (ATP:dADP), EC 2.7.4.6
   ATP + dADP <-> ADP + dATP  (cytosol)
   Genes: 586220.3.peg.412

20. Deoxyuridine Kinase (ATP:Deoxyuridine), EC 2.7.1.145, 2.7.1.21
   ATP + Deoxyuridine -> ADP + dUMP + proton  (cytosol)
   Genes: 586220.3.peg.1370

21. Thymidylate Synthase, EC 2.1.1.45
   dUMP + 5,10-Methylenetetrahydrofolate -> 7,8-Dihydrofolate + dTMP  (cytosol)
   Genes: 586220.3.peg.275 or 586220.3.peg.757

22. DTMP Kinase, EC 2.7.4.12, 2.7.4.13, 2.7.4.9
   ATP + dTMP -> ADP + dTDP  (cytosol)
   Genes: 586220.3.peg.1457

23. adenylate kinase (dTTP)
   AMP + dTTP <-> ADP + dTDP  (cytosol)
   Genes: 586220.3.peg.1526

24. Nucleoside-Diphosphate Kinase (ATP:dTDP), EC 2.7.4.6
   ATP + dTDP <-> ADP + dTTP  (cytosol)
   Genes: 586220.3.peg.412

25. ATP:dUMP Phosphotransferase
   ATP + dUMP <-> ADP + dUDP  (cytosol)
   Genes: 586220.3.peg.543

26. adenylate kinase (dUTP)
   AMP + dUTP <-> ADP + dUDP  (cytosol)
   Genes: 586220.3.peg.1526

27. Nucleoside-Diphosphate Kinase (ATP:dUDP), EC 2.7.4.6
   ATP + dUDP <-> ADP + dUTP  (cytosol)
   Genes: 586220.3.peg.412

28. Guanosine ribohydrolase, EC 3.2.2.1, 3.2.2.8
   Guanosine + Water -> Guanine + D-ribose  (cytosol)
   Genes: 586220.3.peg.1440 or 586220.3.peg.860 or (586220.3.peg.895 and 586220.3.peg.896 and 586220.3.peg.897)

29. IMP Dehydrogenase, EC 1.1.1.205
   Water + IMP + Nicotinamide adenine dinucleotide -> proton + Nicotinamide adenine dinucleotide - reduced + Xanthosine 5-phosphate  (cytosol)
   Genes: 586220.3.peg.1050 or 586220.3.peg.1051

30. GMP Synthase, EC 6.3.5.2
   ATP + L-glutamine + Water + Xanthosine 5-phosphate -> AMP + L-glutamate(1-) + GMP + 2 proton + Diphosphate  (cytosol)
   Genes: 586220.3.peg.1049

31. Guanylate Kinase (GMP:ATP), EC 2.7.4.8
   ATP + GMP <-> ADP + GDP  (cytosol)
   Genes: 586220.3.peg.1190 and 586220.3.peg.1307

32. Inosine hydrolase, EC 3.2.2.1, 3.2.2.2, 3.2.2.8
   Water + Inosine -> Hypoxanthine + D-ribose  (cytosol)
   Genes: 586220.3.peg.1440 or 586220.3.peg.860 or (586220.3.peg.895 and 586220.3.peg.896 and 586220.3.peg.897)

33. Nucleoside-Diphosphate Kinase (ATP:GDP), EC 2.7.4.6
   ATP + GDP <-> ADP + GTP  (cytosol)
   Genes: 586220.3.peg.412

34. Nucleoside-Diphosphate Kinase (ATP:UDP), EC 2.7.4.6
   ATP + UDP <-> ADP + UTP  (cytosol)
   Genes: 586220.3.peg.412

35. CTP Synthase (NH3), EC 6.3.4.2
   ATP + Ammonium + UTP -> ADP + CTP + 2 proton + hydrogenphosphate  (cytosol)
   Genes: 586220.3.peg.686

36. ribonucleoside-triphosphate reductase (UTP), EC 1.17.4.2
   Reduced thioredoxin + UTP -> dUTP + Water + Oxidized thioredoxin  (cytosol)
   Genes: 586220.3.peg.360

37. Uridine triphosphate:AMP phosphotransferase
   AMP + UTP <-> ADP + UDP  (cytosol)
   Genes: 586220.3.peg.1526

38. Ribonucleoside-Diphosphate Reductase (ADP), EC 1.17.4.1
   ADP + Reduced thioredoxin -> dADP + Water + Oxidized thioredoxin  (cytosol)
   Genes: 586220.3.peg.1481 and 586220.3.peg.1482 and 586220.3.peg.1483

39. Ribonucleoside-Diphosphate Reductase (GDP), EC 1.17.4.1
   GDP + Reduced thioredoxin -> dGDP + Water + Oxidized thioredoxin  (cytosol)
   Genes: 586220.3.peg.1481 and 586220.3.peg.1482 and 586220.3.peg.1483

40. adenylate kinase (dGTP)
   AMP + dGTP <-> ADP + dGDP  (cytosol)
   Genes: 586220.3.peg.1526

41. Deoxyguanylate Kinase (dGMP:ATP), EC 2.7.4.12, 2.7.4.13, 2.7.4.8
   ATP + dGMP <-> ADP + dGDP  (cytosol)
   Genes: 586220.3.peg.1190 and 586220.3.peg.1307

42. Nucleoside-Diphosphate Kinase (ATP:dGDP), EC 2.7.4.6
   ATP + dGDP <-> ADP + dGTP  (cytosol)
   Genes: 586220.3.peg.412

43. Nucleoside triphosphate tripolyhydrolase, EC 3.1.5.1
   dGTP + Water -> Deoxyguanosine + triphosphate(5-)  (cytosol)
   Genes: 586220.3.peg.692

44. ATP:Deoxyguanosine 5-Phosphotransferase
   ATP + Deoxyguanosine -> ADP + dGMP + proton  (cytosol)
   Genes: 586220.3.peg.1443 or 586220.3.peg.585

45. adenylate kinase (Inorganic triphosphate), EC 2.7.4.3
   AMP + triphosphate(5-) <-> ADP + Diphosphate  (cytosol)
   Genes: 586220.3.peg.1526

46. Ribonucleoside-Diphosphate Reductase (UDP), EC 1.17.4.1
   Reduced thioredoxin + UDP -> dUDP + Water + Oxidized thioredoxin  (cytosol)
   Genes: 586220.3.peg.1481 and 586220.3.peg.1482 and 586220.3.peg.1483

47. ribonucleoside-triphosphate reductase (ATP), EC 1.17.4.2
   ATP + Reduced thioredoxin -> dATP + Water + Oxidized thioredoxin  (cytosol)
   Genes: 586220.3.peg.360

48. ribonucleoside-triphosphate reductase (GTP), EC 1.17.4.2
   GTP + Reduced thioredoxin -> dGTP + Water + Oxidized thioredoxin  (cytosol)
   Genes: 586220.3.peg.360

49. Thymidine Kinase (ATP:Thymidine), EC 2.7.1.145, 2.7.1.21
   ATP + Thymidine -> ADP + dTMP + proton  (cytosol)
   Genes: 586220.3.peg.1370

50. UMP Kinase, EC 2.7.4.14, 2.7.4.22, 2.7.4.4
   ATP + UMP <-> ADP + UDP  (cytosol)
   Genes: 586220.3.peg.

51. Xanthosine hydrolase, EC 3.2.2.1
   Water + xanthosine -> D-ribose + Xanthine  (cytosol)
   Genes: 586220.3.peg.1440 or 586220.3.peg.860 or (586220.3.peg.895 and 586220.3.peg.896 and 586220.3.peg.897)

52. ITPcytidine 5-phosphotransferase
   Cytidine + ITP(3-) -> CMP + proton + IDP(3-)  (cytosol)
   Genes: 586220.3.peg.46

53. Nucleoside-Diphosphate Kinase (ATP:IDP), EC 2.7.4.6
   ATP + IDP(3-) <-> ADP + ITP(3-)  (cytosol)
   Genes: 586220.3.peg.412

Genes: 586220.3.peg.1015, 586220.3.peg.1526, 586220.3.peg.993, 586220.3.peg.280, 586220.3.peg.686, 586220.3.peg.46, 586220.3.peg.1443, 586220.3.peg.585, 586220.3.peg.1190, 586220.3.peg.1307, 586220.3.peg.1457, 586220.3.peg.1370, 586220.3.peg.1049, 586220.3.peg.1440, 586220.3.peg.860, 586220.3.peg.895, 586220.3.peg.896, 586220.3.peg.897, 586220.3.peg.1050, 586220.3.peg.1051, 586220.3.peg.412, 586220.3.peg.692, 586220.3.peg.1481, 586220.3.peg.1482, 586220.3.peg.1483, 586220.3.peg.360, 586220.3.peg.275, 586220.3.peg.757, 586220.3.peg., 586220.3.peg.543